Pathway: Metabolic pathways - Staphylococcus aureus subsp. aureus ST398 (MRSA) (part 2 of 6)
KEGG pathway sug01100
Organism: Staphylococcus aureus subsp. aureus ST398 (MRSA) (Prokaryotes > Bacteria > Bacilli > Staphylococcus)
The steps and any description are KEGG's general ones. This genome's genes are matched to them by orthology.

[Riboflavin biosynthesis, plants and bacteria, GTP => riboflavin/FMN/FAD (module M00125, complete in this genome)]
(7) 6,7-Dimethyl-8-(D-ribityl)lumazine <=> Riboflavin. 2 6,7-Dimethyl-8-(D-ribityl)lumazine <=> Riboflavin + 5-Amino-6-(1-D-ribitylamino)uracil (R00066, EC 2.5.1.9). Catalysed by riboflavin synthase: ribE (SAPIG1821).
(8) Riboflavin <=> FMN. ATP + Riboflavin <=> ADP + FMN (R00549, EC 2.7.1.26). Catalysed by riboflavin kinase / FMN adenylyltransferase: ribF (SAPIG1274).
(9) FMN <=> FAD. ATP + FMN <=> Diphosphate + FAD (R00161, EC 2.7.7.2). Catalysed by riboflavin kinase / FMN adenylyltransferase: ribF.

[Gluconeogenesis, oxaloacetate => fructose-6P (module M00003, complete in this genome)]
(1) Oxaloacetate <=> Phosphoenolpyruvate. ATP + Oxaloacetate <=> ADP + Phosphoenolpyruvate + CO2 (R00341, EC 4.1.1.49). Catalysed by phosphoenolpyruvate carboxykinase (ATP): pckA (SAPIG1839).
(2) Phosphoenolpyruvate <=> 2-Phospho-D-glycerate. Reaction R00658 (eno), as in step 9 of module M00001.
(3) 2-Phospho-D-glycerate <=> 3-Phospho-D-glycerate. Reaction R01518 (SAPIG0453, SAPIG2467, gpmI), as in step 8 of module M00001.
(4) 3-Phospho-D-glycerate <=> 3-Phospho-D-glyceroyl phosphate. Reaction R01512 (pgk), as in step 7 of module M00001.
(5) 3-Phospho-D-glyceroyl phosphate <=> D-Glyceraldehyde 3-phosphate. Reaction R01061 (gap), as in step 6 of module M00001. Alternatively: Reaction R01063 (gap), as in step 6 of module M00001.
(6) D-Glyceraldehyde 3-phosphate <=> Glycerone phosphate. Reaction R01015 (tpiA), as in step 5 of module M00001.
(7) Glycerone phosphate + D-Glyceraldehyde 3-phosphate <=> D-Fructose 1,6-bisphosphate. Reaction R01068 (SAPIG2654, fba), as in step 4 of module M00001.
(8) D-Fructose 1,6-bisphosphate <=> D-Fructose 6-phosphate. D-Fructose 1,6-bisphosphate + H2O <=> D-Fructose 6-phosphate + Orthophosphate (R00762, EC 3.1.3.11). Catalysed by fructose-1,6-bisphosphatase III: fbp (SAPIG2568).

[Menaquinone biosynthesis, chorismate (+ polyprenyl-PP) => menaquinol (module M00116, complete in this genome)]
(1) Chorismate <=> Isochorismate (R01717, EC 5.4.4.2). Catalysed by menaquinone-specific isochorismate synthase: SAPIG1040.
(2) Isochorismate <=> 2-Succinyl-5-enolpyruvyl-6-hydroxy-3-cyclohexene-1-carboxylate. Isochorismate + 2-Oxoglutarate <=> 2-Succinyl-5-enolpyruvyl-6-hydroxy-3-cyclohexene-1-carboxylate + CO2 (R08165, EC 2.2.1.9). Catalysed by 2-succinyl-5-enolpyruvyl-6-hydroxy-3-cyclohexene-1-carboxylate synthase: menD (SAPIG1041).
(3) 2-Succinyl-5-enolpyruvyl-6-hydroxy-3-cyclohexene-1-carboxylate <=> (1R,6R)-6-Hydroxy-2-succinylcyclohexa-2,4-diene-1-carboxylate. 2-Succinyl-5-enolpyruvyl-6-hydroxy-3-cyclohexene-1-carboxylate <=> (1R,6R)-6-Hydroxy-2-succinylcyclohexa-2,4-diene-1-carboxylate + Pyruvate (R08166, EC 4.2.99.20). Catalysed by 2-succinyl-6-hydroxy-2,4-cyclohexadiene-1-carboxylate synthase: SAPIG1042.
(4) (1R,6R)-6-Hydroxy-2-succinylcyclohexa-2,4-diene-1-carboxylate <=> 2-Succinylbenzoate. 2-Succinylbenzoate + H2O <=> (1R,6R)-6-Hydroxy-2-succinylcyclohexa-2,4-diene-1-carboxylate (R04031, EC 4.2.1.113). Catalysed by o-succinylbenzoate synthase: menC (SAPIG1842).
(5) 2-Succinylbenzoate <=> 2-Succinylbenzoyl-CoA. ATP + 2-Succinylbenzoate + CoA <=> AMP + Diphosphate + 2-Succinylbenzoyl-CoA (R04030, EC 6.2.1.26). Catalysed by o-succinylbenzoate---CoA ligase: menE (SAPIG1844).
(6) 2-Succinylbenzoyl-CoA <=> 1,4-Dihydroxy-2-naphthoyl-CoA. 2-Succinylbenzoyl-CoA <=> 1,4-Dihydroxy-2-naphthoyl-CoA + H2O (R07263, EC 4.1.3.36). Catalysed by naphthoate synthase: menB (SAPIG1043).
(7) 1,4-Dihydroxy-2-naphthoyl-CoA <=> 1,4-Dihydroxy-2-naphthoate. 1,4-Dihydroxy-2-naphthoyl-CoA + H2O <=> 1,4-Dihydroxy-2-naphthoate + CoA (R07262, EC 3.1.2.28). Catalysed by 1,4-dihydroxy-2-naphthoyl-CoA hydrolase: SAPIG0927.
(8) 1,4-Dihydroxy-2-naphthoate + all-trans-Polyprenyl diphosphate <=> Demethylmenaquinol. all-trans-Polyprenyl diphosphate + 1,4-Dihydroxy-2-naphthoate <=> Demethylmenaquinol + Diphosphate + CO2 (R10757, EC 2.5.1.74). Catalysed by 1,4-dihydroxy-2-naphthoate polyprenyltransferase: menA (SAPIG1039).
(9) Demethylmenaquinol <=> Menaquinol. Demethylmenaquinol + S-Adenosyl-L-methionine <=> Menaquinol + S-Adenosyl-L-homocysteine (R09736, EC 2.1.1.163). Catalysed by demethylmenaquinone methyltransferase / 2-methoxy-6-polyprenyl-1,4-benzoquinol methylase: SAPIG1469.

[Heme biosynthesis, bacteria, glutamyl-tRNA => coproporphyrin III => heme (module M00926, complete in this genome)]
(1) L-Glutamyl-tRNA(Glu) <=> (S)-4-Amino-5-oxopentanoate. L-Glutamyl-tRNA(Glu) + NADPH + H+ <=> (S)-4-Amino-5-oxopentanoate + tRNA(Glu) + NADP+ (R04109, EC 1.2.1.70). Catalysed by glutamyl-tRNA reductase: hemA (SAPIG1727).
(2) (S)-4-Amino-5-oxopentanoate <=> 5-Aminolevulinate. 5-Aminolevulinate <=> (S)-4-Amino-5-oxopentanoate (R02272, EC 5.4.3.8). Catalysed by glutamate-1-semialdehyde 2,1-aminomutase: hemL (SAPIG1722), hemL (SAPIG1957).
(3) 5-Aminolevulinate <=> Porphobilinogen. 2 5-Aminolevulinate <=> Porphobilinogen + 2 H2O (R00036, EC 4.2.1.24). Catalysed by porphobilinogen synthase: hemB (SAPIG1723).
(4) Porphobilinogen <=> Hydroxymethylbilane. 4 Porphobilinogen + H2O <=> Hydroxymethylbilane + 4 Ammonia (R00084, EC 2.5.1.61). Catalysed by hydroxymethylbilane synthase: hemC (SAPIG1725).
(5) Hydroxymethylbilane <=> Uroporphyrinogen III. Hydroxymethylbilane <=> Uroporphyrinogen III + H2O (R03165, EC 4.2.1.75). Catalysed by uroporphyrinogen-III synthase: hemD (SAPIG1724).
(6) Uroporphyrinogen III <=> Coproporphyrinogen III. Uroporphyrinogen III <=> Coproporphyrinogen III + 4 CO2 (R03197, EC 4.1.1.37). Catalysed by uroporphyrinogen decarboxylase: hemE (SAPIG1899).
(7) Coproporphyrinogen III <=> Coproporphyrin III. Coproporphyrinogen III + 3 Oxygen <=> Coproporphyrin III + 3 Hydrogen peroxide (R04178, EC 1.3.3.15). Catalysed by protoporphyrinogen/coproporphyrinogen III oxidase: hemG (SAPIG1897).
(8) Coproporphyrin III <=> Fe-coproporphyrin III. Fe-coproporphyrin III + 2 H+ <=> Coproporphyrin III + Fe2+ (R11329, EC 4.99.1.9). Catalysed by protoporphyrin/coproporphyrin ferrochelatase: hemH (SAPIG1898).
(9) Fe-coproporphyrin III <=> Heme. Fe-coproporphyrin III + 2 Hydrogen peroxide <=> Heme + 2 CO2 + 4 H2O (R11522, EC 1.3.98.5). Catalysed by hydrogen peroxide-dependent heme synthase: SAPIG0661.

[Deoxyribonucleotide biosynthesis, ADP/GDP/CDP/UDP => dATP/dGTP/dCTP/dUTP (module M00053, complete in this genome)]
(1) ADP <=> dADP. dADP + Thioredoxin disulfide + H2O <=> Thioredoxin + ADP (R02017, EC 1.17.4.1). Catalysed by ribonucleoside-diphosphate reductase alpha chain: SAPIG0808; ribonucleoside-diphosphate reductase beta chain: SAPIG0809.
(2) dADP <=> dATP. ATP + dADP <=> ADP + dATP (R01137, EC 2.7.4.6). Catalysed by nucleoside-diphosphate kinase: SAPIG1467.
(3) New starting compound: GDP <=> dGDP. dGDP + Thioredoxin disulfide + H2O <=> GDP + Thioredoxin (R02019, EC 1.17.4.1). Catalysed by ribonucleoside-diphosphate reductase alpha chain: SAPIG0808; ribonucleoside-diphosphate reductase beta chain: SAPIG0809.
(4) dGDP <=> dGTP. ATP + dGDP <=> ADP + dGTP (R01857, EC 2.7.4.6). Catalysed by nucleoside-diphosphate kinase: SAPIG1467.
(5) New starting compound: CDP <=> dCDP. dCDP + Thioredoxin disulfide + H2O <=> Thioredoxin + CDP (R02024, EC 1.17.4.1). Catalysed by ribonucleoside-diphosphate reductase alpha chain: SAPIG0808; ribonucleoside-diphosphate reductase beta chain: SAPIG0809.
(6) dCDP <=> dCTP. ATP + dCDP <=> ADP + dCTP (R02326, EC 2.7.4.6). Catalysed by nucleoside-diphosphate kinase: SAPIG1467.
(7) New starting compound: UDP <=> dUDP. dUDP + Thioredoxin disulfide + H2O <=> Thioredoxin + UDP (R02018, EC 1.17.4.1). Catalysed by ribonucleoside-diphosphate reductase alpha chain: SAPIG0808; ribonucleoside-diphosphate reductase beta chain: SAPIG0809.
(8) dUDP <=> dUTP. ATP + dUDP <=> ADP + dUTP (R02331, EC 2.7.4.6). Catalysed by nucleoside-diphosphate kinase: SAPIG1467.

[PreQ1 biosynthesis, GTP => 7-Aminomethyl-7-deazaguanine (module M00988, complete in this genome)]
(1) GTP <=> Formamidopyrimidine nucleoside triphosphate. Reaction R00428 (SAPIG0641), as in step 1 of module M00126.
(2) Formamidopyrimidine nucleoside triphosphate <=> 2,5-Diaminopyrimidine nucleoside triphosphate. Reaction R05046 (SAPIG0641), as in step 2 of module M00126.
(3) 2,5-Diaminopyrimidine nucleoside triphosphate <=> 2,5-Diamino-6-(5'-triphosphoryl-3',4'-trihydroxy-2'-oxopentyl)-amino-4-oxopyrimidine. Reaction R05048 (SAPIG0641), as in step 3 of module M00126.
(4) 2,5-Diamino-6-(5'-triphosphoryl-3',4'-trihydroxy-2'-oxopentyl)-amino-4-oxopyrimidine <=> 7,8-Dihydroneopterin 3'-triphosphate. Reaction R04639 (SAPIG0641), as in step 4 of module M00126.
(5) 7,8-Dihydroneopterin 3'-triphosphate <=> 6-Carboxy-5,6,7,8-tetrahydropterin. 7,8-Dihydroneopterin 3'-triphosphate + H2O <=> 6-Carboxy-5,6,7,8-tetrahydropterin + Acetaldehyde + Triphosphate (R09959, EC 4.1.2.50). Catalysed by 6-pyruvoyltetrahydropterin/6-carboxytetrahydropterin synthase: SAPIG0788.
(6) 6-Carboxy-5,6,7,8-tetrahydropterin <=> 7-Carboxy-7-carbaguanine. 6-Carboxy-5,6,7,8-tetrahydropterin <=> 7-Carboxy-7-carbaguanine + Ammonia (R10002, EC 4.3.99.3). Catalysed by 7-carboxy-7-deazaguanine synthase: queE (SAPIG0787).
(7) 7-Carboxy-7-carbaguanine <=> 7-Cyano-7-carbaguanine. 2 ATP + Ammonia + 7-Carboxy-7-carbaguanine <=> 2 AMP + 2 Diphosphate + 7-Cyano-7-carbaguanine (R09978, EC 6.3.4.20). Catalysed by 7-cyano-7-deazaguanine synthase: SAPIG0789.
(8) 7-Cyano-7-carbaguanine <=> 7-Aminomethyl-7-carbaguanine. 7-Aminomethyl-7-carbaguanine + 2 NADP+ <=> 7-Cyano-7-carbaguanine + 2 NADPH + 2 H+ (R07605, EC 1.7.1.13). Catalysed by 7-cyano-7-deazaguanine reductase: SAPIG0805.

[Shikimate pathway, phosphoenolpyruvate + erythrose-4P => chorismate (module M00022, complete in this genome)]
(1) Phosphoenolpyruvate + D-Erythrose 4-phosphate <=> 2-Dehydro-3-deoxy-D-arabino-heptonate 7-phosphate. Phosphoenolpyruvate + D-Erythrose 4-phosphate + H2O <=> 2-Dehydro-3-deoxy-D-arabino-heptonate 7-phosphate + Orthophosphate (R01826, EC 2.5.1.54). Catalysed by 3-deoxy-7-phosphoheptulonate synthase / chorismate mutase: aroF (SAPIG1790).
(2) 2-Dehydro-3-deoxy-D-arabino-heptonate 7-phosphate <=> 3-Dehydroquinate. 2-Dehydro-3-deoxy-D-arabino-heptonate 7-phosphate <=> 3-Dehydroquinate + Orthophosphate (R03083, EC 4.2.3.4). Catalysed by 3-dehydroquinate synthase: aroB (SAPIG1465).
(3) 3-Dehydroquinate <=> 3-Dehydroshikimate. 3-Dehydroquinate <=> 3-Dehydroshikimate + H2O (R03084, EC 4.2.1.10). Catalysed by 3-dehydroquinate dehydratase I: aroD (SAPIG0883).
(4) 3-Dehydroshikimate <=> Shikimate. Shikimate + NADP+ <=> 3-Dehydroshikimate + NADPH + H+ (R02413, EC 1.1.1.25). Catalysed by shikimate dehydrogenase: aroE (SAPIG1661).
(5) Shikimate <=> Shikimate 3-phosphate. ATP + Shikimate <=> ADP + Shikimate 3-phosphate (R02412, EC 2.7.1.71). Catalysed by shikimate kinase: aroK (SAPIG1603).
(6) Shikimate 3-phosphate <=> 5-O-(1-Carboxyvinyl)-3-phosphoshikimate. Phosphoenolpyruvate + Shikimate 3-phosphate <=> Orthophosphate + 5-O-(1-Carboxyvinyl)-3-phosphoshikimate (R03460, EC 2.5.1.19). Catalysed by 3-phosphoshikimate 1-carboxyvinyltransferase: aroA (SAPIG1464).
(7) 5-O-(1-Carboxyvinyl)-3-phosphoshikimate <=> Chorismate. 5-O-(1-Carboxyvinyl)-3-phosphoshikimate <=> Chorismate + Orthophosphate (R01714, EC 4.2.3.5). Catalysed by chorismate synthase: aroC (SAPIG1466).

[Staphyloferrin B biosynthesis, L-serine => staphyloferrin B (module M00875, complete in this genome)]
(1) L-Serine <=> O-Phospho-L-serine. ATP + L-Serine <=> ADP + O-Phospho-L-serine (R12344, EC 2.7.1.225). Catalysed by L-serine kinase (ATP) / ParB family transcriptional regulator, heme-responsive regulator: SAPIG0136.
(2) O-Phospho-L-serine <=> N-[(2S)-2-Amino-2-carboxyethyl]-L-glutamate. O-Phospho-L-serine + L-Glutamate <=> N-[(2S)-2-Amino-2-carboxyethyl]-L-glutamate + Orthophosphate (R11705, EC 2.5.1.140). Catalysed by N-(2-amino-2-carboxyethyl)-L-glutamate synthase: SAPIG0127.
(3) N-[(2S)-2-Amino-2-carboxyethyl]-L-glutamate <=> L-2,3-Diaminopropanoate. N-[(2S)-2-Amino-2-carboxyethyl]-L-glutamate + NAD+ + H2O <=> 2-Oxoglutarate + L-2,3-Diaminopropanoate + NADH + H+ (R11655, EC 1.5.1.51). Catalysed by N-[(2S)-2-amino-2-carboxyethyl]-L-glutamate dehydrogenase: SAPIG0128.
(4) L-2,3-Diaminopropanoate + Citrate <=> 2-[(L-Alanin-3-ylcarbamoyl)methyl]-2-hydroxybutanedioate. ATP + L-2,3-Diaminopropanoate + Citrate <=> AMP + Diphosphate + 2-[(L-Alanin-3-ylcarbamoyl)methyl]-2-hydroxybutanedioate (R12308, EC 6.3.2.54). Catalysed by L-2,3-diaminopropanoate---citrate ligase: SAPIG0132.
(5) 2-[(L-Alanin-3-ylcarbamoyl)methyl]-2-hydroxybutanedioate <=> 2-[(2-Aminoethylcarbamoyl)methyl]-2-hydroxybutanedioate. 2-[(L-Alanin-3-ylcarbamoyl)methyl]-2-hydroxybutanedioate <=> 2-[(2-Aminoethylcarbamoyl)methyl]-2-hydroxybutanedioate + CO2 (R12309, EC 4.1.1.117). Catalysed by 2-[(L-alanin-3-ylcarbamoyl)methyl]-2-hydroxybutanedioate decarboxylase: SAPIG0135.
(6) 2-[(2-Aminoethylcarbamoyl)methyl]-2-hydroxybutanedioate <=> 2-[(L-Alanin-3-ylcarbamoyl)methyl]-3-(2-aminoethylcarbamoyl)-2-hydroxypropanoate. ATP + 2-[(2-Aminoethylcarbamoyl)methyl]-2-hydroxybutanedioate + L-2,3-Diaminopropanoate <=> AMP + Diphosphate + 2-[(L-Alanin-3-ylcarbamoyl)methyl]-3-(2-aminoethylcarbamoyl)-2-hydroxypropanoate (R12311, EC 6.3.2.55). Catalysed by 2-[(L-alanin-3-ylcarbamoyl)methyl]-3-(2-aminoethylcarbamoyl)-2-hydroxypropanoate/diaminobutyryl-citryl-ethanolamine synthase: SAPIG0133.
(7) 2-[(L-Alanin-3-ylcarbamoyl)methyl]-3-(2-aminoethylcarbamoyl)-2-hydroxypropanoate <=> Staphyloferrin B. ATP + 2-[(L-Alanin-3-ylcarbamoyl)methyl]-3-(2-aminoethylcarbamoyl)-2-hydroxypropanoate + 2-Oxoglutarate <=> AMP + Diphosphate + Staphyloferrin B (R12312, EC 6.3.2.56). Catalysed by staphyloferrin B/achromobactin synthase: SAPIG0129.

[UDP-MurNAc biosynthesis, Fru-6P => UDP-MurNAc (module M00995, complete in this genome)]
(1) D-Fructose 6-phosphate <=> D-Glucosamine 6-phosphate. L-Glutamine + D-Fructose 6-phosphate <=> L-Glutamate + D-Glucosamine 6-phosphate (R00768, EC 2.6.1.16). Catalysed by glutamine---fructose-6-phosphate transaminase (isomerizing): glmS (SAPIG2209).
(2) D-Glucosamine 6-phosphate <=> alpha-D-Glucosamine 1-phosphate. alpha-D-Glucosamine 1-phosphate <=> D-Glucosamine 6-phosphate (R02060, EC 5.4.2.10). Catalysed by phosphoglucosamine mutase: glmM (SAPIG2216).
(3) alpha-D-Glucosamine 1-phosphate <=> N-Acetyl-alpha-D-glucosamine 1-phosphate. Acetyl-CoA + alpha-D-Glucosamine 1-phosphate <=> CoA + N-Acetyl-alpha-D-glucosamine 1-phosphate (R05332, EC 2.3.1.157). Catalysed by bifunctional UDP-N-acetylglucosamine pyrophosphorylase / glucosamine-1-phosphate N-acetyltransferase: glmU (SAPIG0565).
(4) N-Acetyl-alpha-D-glucosamine 1-phosphate <=> UDP-N-acetyl-alpha-D-glucosamine. UTP + N-Acetyl-alpha-D-glucosamine 1-phosphate <=> Diphosphate + UDP-N-acetyl-alpha-D-glucosamine (R00416, EC 2.7.7.23). Catalysed by bifunctional UDP-N-acetylglucosamine pyrophosphorylase / glucosamine-1-phosphate N-acetyltransferase: glmU.
(5) UDP-N-acetyl-alpha-D-glucosamine <=> UDP-N-acetyl-3-(1-carboxyvinyl)-D-glucosamine. Phosphoenolpyruvate + UDP-N-acetyl-alpha-D-glucosamine <=> UDP-N-acetyl-3-(1-carboxyvinyl)-D-glucosamine + Orthophosphate (R00660, EC 2.5.1.7). Catalysed by UDP-N-acetylglucosamine 1-carboxyvinyltransferase: murA (SAPIG2142), murA (SAPIG2166).
(6) UDP-N-acetyl-3-(1-carboxyvinyl)-D-glucosamine <=> UDP-N-acetylmuramate. UDP-N-acetylmuramate + NAD+ <=> UDP-N-acetyl-3-(1-carboxyvinyl)-D-glucosamine + NADH + H+ (R03191, EC 1.3.1.98). Catalysed by UDP-N-acetylmuramate dehydrogenase: murB (SAPIG0814). Alternatively: UDP-N-acetylmuramate + NADP+ <=> UDP-N-acetyl-3-(1-carboxyvinyl)-D-glucosamine + NADPH + H+ (R03192, EC 1.3.1.98). Catalysed by UDP-N-acetylmuramate dehydrogenase: murB.

[Tryptophan biosynthesis, chorismate => tryptophan (module M00023, complete in this genome)]
(1) Chorismate <=> Anthranilate. Chorismate + Ammonia <=> Anthranilate + Pyruvate + H2O (R00985, EC 4.1.3.27). Catalysed by anthranilate synthase component I: SAPIG1368; anthranilate synthase component II: SAPIG1369. Alternatively: Chorismate + L-Glutamine <=> Anthranilate + Pyruvate + L-Glutamate (R00986, EC 4.1.3.27). Catalysed by anthranilate synthase component I: SAPIG1368; anthranilate synthase component II: SAPIG1369.
(2) Anthranilate <=> N-(5-Phospho-D-ribosyl)anthranilate. N-(5-Phospho-D-ribosyl)anthranilate + Diphosphate <=> Anthranilate + 5-Phospho-alpha-D-ribose 1-diphosphate (R01073, EC 2.4.2.18). Catalysed by anthranilate phosphoribosyltransferase: trpD (SAPIG1370).
(3) N-(5-Phospho-D-ribosyl)anthranilate <=> 1-(2-Carboxyphenylamino)-1-deoxy-D-ribulose 5-phosphate (R03509, EC 5.3.1.24). Catalysed by phosphoribosylanthranilate isomerase: trpF (SAPIG1372).
(4) 1-(2-Carboxyphenylamino)-1-deoxy-D-ribulose 5-phosphate <=> Indoleglycerol phosphate. 1-(2-Carboxyphenylamino)-1-deoxy-D-ribulose 5-phosphate <=> Indoleglycerol phosphate + CO2 + H2O (R03508, EC 4.1.1.48). Catalysed by indole-3-glycerol phosphate synthase: trpC (SAPIG1371).
(5) Indoleglycerol phosphate <=> L-Tryptophan. L-Serine + Indoleglycerol phosphate <=> L-Tryptophan + D-Glyceraldehyde 3-phosphate + H2O (R02722, EC 4.2.1.20). Catalysed by tryptophan synthase alpha chain: trpA (SAPIG1374); tryptophan synthase beta chain: trpB (SAPIG1373).

[Guanine ribonucleotide biosynthesis, IMP => GDP,GTP (module M00050, complete in this genome)]
(1) IMP <=> Xanthosine 5'-phosphate. IMP + NAD+ + H2O <=> Xanthosine 5'-phosphate + NADH + H+ (R01130, EC 1.1.1.205). Catalysed by IMP dehydrogenase: guaB (SAPIG0467).
(2) Xanthosine 5'-phosphate <=> GMP. ATP + Xanthosine 5'-phosphate + Ammonia <=> AMP + Diphosphate + GMP (R01230, EC 6.3.5.2). Catalysed by GMP synthase (glutamine-hydrolysing): SAPIG0468. Alternatively: ATP + Xanthosine 5'-phosphate + L-Glutamine + H2O <=> AMP + Diphosphate + GMP + L-Glutamate (R01231, EC 6.3.5.2). Catalysed by GMP synthase (glutamine-hydrolysing): SAPIG0468.
(3) GMP <=> GDP. ATP + GMP <=> ADP + GDP (R00332, EC 2.7.4.8). Catalysed by guanylate kinase: gmk (SAPIG1207).
(4) GDP <=> GTP. ATP + GDP <=> ADP + GTP (R00330, EC 2.7.4.6). Catalysed by nucleoside-diphosphate kinase: SAPIG1467.

[Pyrimidine ribonucleotide biosynthesis, UMP => UDP/UTP,CDP/CTP (module M00052, complete in this genome)]
(1) UMP <=> UDP. ATP + UMP <=> ADP + UDP (R00158, EC 2.7.4.22). Catalysed by uridylate kinase: pyrH (SAPIG1260).
(2) UDP <=> UTP. ATP + UDP <=> ADP + UTP (R00156, EC 2.7.4.6). Catalysed by nucleoside-diphosphate kinase: SAPIG1467.
(3) UTP <=> CTP. ATP + UTP + Ammonia <=> ADP + Orthophosphate + CTP (R00571, EC 6.3.4.2). Catalysed by CTP synthase: pyrG (SAPIG2169). Alternatively: ATP + UTP + L-Glutamine + H2O <=> ADP + Orthophosphate + CTP + L-Glutamate (R00573, EC 6.3.4.2). Catalysed by CTP synthase: pyrG.
(4) CTP <=> CDP. ATP + CDP <=> ADP + CTP (R00570, EC 2.7.4.6). Catalysed by nucleoside-diphosphate kinase: SAPIG1467.

[Pantothenate biosynthesis, valine/L-aspartate => pantothenate (module M00119, complete in this genome)]
(1) L-Valine <=> 3-Methyl-2-oxobutanoic acid. Reaction R01214 (ilvE), as in step 5 of module M00019.
(2) 3-Methyl-2-oxobutanoic acid <=> 2-Dehydropantoate. 5,10-Methylenetetrahydrofolate + 3-Methyl-2-oxobutanoic acid + H2O <=> Tetrahydrofolate + 2-Dehydropantoate (R01226, EC 2.1.2.11). Catalysed by 3-methyl-2-oxobutanoate hydroxymethyltransferase: panB (SAPIG2647).
(3) 2-Dehydropantoate <=> (R)-Pantoate. (R)-Pantoate + NADP+ <=> 2-Dehydropantoate + NADPH + H+ (R02472, EC 1.1.1.169). Catalysed by 2-dehydropantoate 2-reductase: panE (SAPIG2495), panE (SAPIG2648).
(4) New starting compound: L-Aspartate <=> beta-Alanine. L-Aspartate <=> beta-Alanine + CO2 (R00489, EC 4.1.1.11). Catalysed by aspartate 1-decarboxylase: panD (SAPIG2645).
(5) (R)-Pantoate + beta-Alanine <=> Pantothenate. ATP + (R)-Pantoate + beta-Alanine <=> AMP + Diphosphate + Pantothenate (R02473, EC 6.3.2.1). Catalysed by pantoate--beta-alanine ligase: panC (SAPIG2646).

[Coenzyme A biosynthesis, pantothenate => CoA (module M00120, complete in this genome)]
(1) Pantothenate <=> D-4'-Phosphopantothenate. ATP + Pantothenate <=> ADP + D-4'-Phosphopantothenate (R03018, EC 2.7.1.33). Catalysed by type II pantothenate kinase: coaA (SAPIG2172).
(2) D-4'-Phosphopantothenate <=> (R)-4'-Phosphopantothenoyl-L-cysteine. CTP + D-4'-Phosphopantothenate + L-Cysteine <=> CMP + Diphosphate + (R)-4'-Phosphopantothenoyl-L-cysteine (R04231, EC 6.3.2.5). Catalysed by phosphopantothenoylcysteine decarboxylase / phosphopantothenate---cysteine ligase: coaBC (SAPIG1209).
(3) (R)-4'-Phosphopantothenoyl-L-cysteine <=> Pantetheine 4'-phosphate. (R)-4'-Phosphopantothenoyl-L-cysteine <=> Pantetheine 4'-phosphate + CO2 (R03269, EC 4.1.1.36). Catalysed by phosphopantothenoylcysteine decarboxylase / phosphopantothenate---cysteine ligase: coaBC.
(4) Pantetheine 4'-phosphate <=> Dephospho-CoA. ATP + Pantetheine 4'-phosphate <=> Diphosphate + Dephospho-CoA (R03035, EC 2.7.7.3). Catalysed by pantetheine-phosphate adenylyltransferase: coaD (SAPIG1121).
(5) Dephospho-CoA <=> CoA. ATP + Dephospho-CoA <=> ADP + CoA (R00130, EC 2.7.1.24). Catalysed by dephospho-CoA kinase: coaE (SAPIG1742).

[Biotin biosynthesis, pimeloyl-ACP/CoA => biotin (module M00123, complete in this genome)]
(1) Pimeloyl-[acyl-carrier protein] <=> 8-Amino-7-oxononanoate. Pimeloyl-[acyl-carrier protein] + L-Alanine <=> 8-Amino-7-oxononanoate + Acyl-carrier protein + CO2 (R10124, EC 2.3.1.47). Catalysed by 8-amino-7-oxononanoate synthase: SAPIG2477.
(2) New starting compound: Pimeloyl-CoA <=> 8-Amino-7-oxononanoate. Pimeloyl-CoA + L-Alanine <=> 8-Amino-7-oxononanoate + CoA + CO2 (R03210, EC 2.3.1.47). Catalysed by 8-amino-7-oxononanoate synthase: SAPIG2477.
(3) 8-Amino-7-oxononanoate <=> 7,8-Diaminononanoate. S-Adenosyl-L-methionine + 8-Amino-7-oxononanoate <=> S-Adenosyl-4-methylthio-2-oxobutanoate + 7,8-Diaminononanoate (R03231, EC 2.6.1.62). Catalysed by adenosylmethionine---8-amino-7-oxononanoate aminotransferase: bioA (SAPIG2479).
(4) 7,8-Diaminononanoate <=> Dethiobiotin. ATP + 7,8-Diaminononanoate + CO2 <=> ADP + Orthophosphate + Dethiobiotin (R03182, EC 6.3.3.3). Catalysed by dethiobiotin synthetase: bioD (SAPIG2480).
(5) Dethiobiotin <=> Biotin. Dethiobiotin + Sulfur donor + 2 S-Adenosyl-L-methionine + 2 e- + 2 H+ <=> Biotin + 2 L-Methionine + 2 5'-Deoxyadenosine (R01078, EC 2.8.1.6). Catalysed by biotin synthase: bioB (SAPIG2478).

[Molybdenum cofactor biosynthesis, GTP => molybdenum cofactor (module M00880, complete in this genome)]
(1) GTP <=> (8S)-3',8-Cyclo-7,8-dihydroguanosine 5'-triphosphate. GTP + S-Adenosyl-L-methionine + Reduced acceptor <=> (8S)-3',8-Cyclo-7,8-dihydroguanosine 5'-triphosphate + 5'-Deoxyadenosine + L-Methionine + Acceptor (R09394, EC 4.1.99.22). Catalysed by GTP 3',8-cyclase: moaA (SAPIG2319).
(2) (8S)-3',8-Cyclo-7,8-dihydroguanosine 5'-triphosphate <=> Precursor Z. (8S)-3',8-Cyclo-7,8-dihydroguanosine 5'-triphosphate + H2O <=> Precursor Z + Diphosphate (R11372, EC 4.6.1.17). Catalysed by cyclic pyranopterin monophosphate synthase: moaC (SAPIG2325).
(3) Precursor Z <=> Molybdopterin. Precursor Z + 2 Thiocarboxy-[sulfur-carrier protein] <=> Molybdopterin + 2 Sulfur-carrier protein (R09395, EC 2.8.1.12). Catalysed by molybdopterin synthase catalytic subunit: moaE (SAPIG2322).
(4) Molybdopterin <=> Adenylated molybdopterin. ATP + Molybdopterin <=> Diphosphate + Adenylated molybdopterin (R09726, EC 2.7.7.75). Catalysed by molybdopterin adenylyltransferase: SAPIG2326.
(5) Adenylated molybdopterin <=> Molybdoenzyme molybdenum cofactor. Adenylated molybdopterin + Molybdate <=> Molybdoenzyme molybdenum cofactor + AMP + H2O (R09735, EC 2.10.1.1). Catalysed by molybdopterin molybdotransferase: SAPIG2324.

[Staphyloxanthin biosynthesis, bacteria, farnesyl-PP => staphyloxanthin (module M01038, complete in this genome)]
(1) trans,trans-Farnesyl diphosphate <=> Presqualene diphosphate. 2 trans,trans-Farnesyl diphosphate <=> Diphosphate + Presqualene diphosphate (R00702, EC 2.5.1.96). Catalysed by 4,4'-diapophytoene synthase: SAPIG2613.
(2) Presqualene diphosphate <=> 4,4'-Diapophytoene. Presqualene diphosphate <=> 4,4'-Diapophytoene + Diphosphate (R09793, EC 2.5.1.96). Catalysed by 4,4'-diapophytoene synthase: SAPIG2613.
(3) 4,4'-Diapophytoene <=> 4,4'-Diaponeurosporene. 4,4'-Diapophytoene + 3 FAD <=> 4,4'-Diaponeurosporene + 3 FADH2 (R07653, EC 1.3.8.2). Catalysed by 4,4'-diapophytoene desaturase: SAPIG2612.
(4) 4,4'-Diaponeurosporene <=> 4,4'-Diaponeurosporen-4-al. 4,4'-Diaponeurosporene + 2 Reduced acceptor + 2 Oxygen <=> 4,4'-Diaponeurosporen-4-al + 2 Acceptor + 3 H2O (R09727, EC 1.14.99.44). Catalysed by diapolycopene oxygenase: SAPIG2615.
(5) 4,4'-Diaponeurosporen-4-al <=> 4,4'-Diaponeurosporenic acid. 4,4'-Diaponeurosporen-4-al + Reduced acceptor + Oxygen <=> 4,4'-Diaponeurosporenic acid + Acceptor + H2O (R09728, EC 1.2.99.-). Catalysed by 4,4'-diapolycopenoate synthase / 4,4'-diaponeurosporenal dehydrogenase: SAPIG2015; diapolycopene oxygenase: SAPIG2615.
(6) 4,4'-Diaponeurosporenic acid <=> Glucosyl-4,4'-diaponeurosporenoate (R07655, EC 2.4.1.-). Catalysed by 4,4'-diaponeurosporenoate glycosyltransferase: SAPIG2614.
(7) Glucosyl-4,4'-diaponeurosporenoate <=> Staphyloxanthin (R07656, EC 2.3.1.-). Catalysed by glycosyl-4,4'-diaponeurosporenoate acyltransferase: SAPIG2616.

[Adenine ribonucleotide biosynthesis, IMP => ADP,ATP (module M00049, complete in this genome)]
(1) IMP <=> N6-(1,2-Dicarboxyethyl)-AMP. GTP + IMP + L-Aspartate <=> GDP + Orthophosphate + N6-(1,2-Dicarboxyethyl)-AMP (R01135, EC 6.3.4.4). Catalysed by adenylosuccinate synthase: purA (SAPIG0017).
(2) N6-(1,2-Dicarboxyethyl)-AMP <=> AMP. N6-(1,2-Dicarboxyethyl)-AMP <=> Fumarate + AMP (R01083, EC 4.3.2.2). Catalysed by adenylosuccinate lyase: purB.
(3) AMP <=> ADP. ATP + AMP <=> 2 ADP (R00127, EC 2.7.4.3). Catalysed by adenylate kinase: SAPIG2282.
(4) ADP <=> ATP. ATP + NDP <=> ADP + Nucleoside triphosphate (R00331, EC 2.7.4.6). Catalysed by nucleoside-diphosphate kinase: SAPIG1467.

[C1-unit interconversion, prokaryotes (module M00140, complete in this genome)]
(1) Tetrahydrofolate <=> 5,10-Methylenetetrahydrofolate. 5,10-Methylenetetrahydrofolate + Glycine + H2O <=> Tetrahydrofolate + L-Serine (R00945, EC 2.1.2.1). Catalysed by glycine hydroxymethyltransferase: glyA (SAPIG2155).
(2) 5,10-Methylenetetrahydrofolate <=> 5,10-Methenyltetrahydrofolate. 5,10-Methylenetetrahydrofolate + NADP+ <=> 5,10-Methenyltetrahydrofolate + NADPH (R01220, EC 1.5.1.5). Catalysed by methylenetetrahydrofolate dehydrogenase (NADP+) / methenyltetrahydrofolate cyclohydrolase: SAPIG1061.
(3) 5,10-Methenyltetrahydrofolate <=> 10-Formyltetrahydrofolate. 5,10-Methenyltetrahydrofolate + H2O <=> 10-Formyltetrahydrofolate + H+ (R01655, EC 3.5.4.9). Catalysed by methylenetetrahydrofolate dehydrogenase (NADP+) / methenyltetrahydrofolate cyclohydrolase: SAPIG1061.
(4) 10-Formyltetrahydrofolate <=> Tetrahydrofolate. Tetrahydrofolate + Formate + ATP <=> ADP + Orthophosphate + 10-Formyltetrahydrofolate (R00943, EC 6.3.4.3). Catalysed by formate--tetrahydrofolate ligase: fhs (SAPIG1784).

[Formaldehyde assimilation, ribulose monophosphate pathway (module M00345, complete in this genome)]
(1) D-Ribulose 5-phosphate + Formaldehyde <=> D-arabino-Hex-3-ulose 6-phosphate (R05338, EC 4.1.2.43). Catalysed by 3-hexulose-6-phosphate synthase: hxlA (SAPIG0645).
(2) D-arabino-Hex-3-ulose 6-phosphate <=> D-Fructose 6-phosphate (R05339, EC 5.3.1.27). Catalysed by 6-phospho-3-hexuloisomerase: hxlB (SAPIG0646).
(3) D-Fructose 6-phosphate <=> D-Fructose 1,6-bisphosphate. Reaction R00756 (pfkA), as in step 3 of module M00001.
(4) D-Fructose 1,6-bisphosphate <=> D-Glyceraldehyde 3-phosphate. Reaction R01068 (SAPIG2654, fba), as in step 4 of module M00001.

[Histidine degradation, histidine => N-formiminoglutamate => glutamate (module M00045, complete in this genome)]
(1) L-Histidine <=> Urocanate. L-Histidine <=> Urocanate + Ammonia (R01168, EC 4.3.1.3). Catalysed by histidine ammonia-lyase: hutH (SAPIG0008).
(2) Urocanate <=> 4-Imidazolone-5-propanoate. 4-Imidazolone-5-propanoate <=> Urocanate + H2O (R02914, EC 4.2.1.49). Catalysed by urocanate hydratase: hutU (SAPIG2383).
(3) 4-Imidazolone-5-propanoate <=> N-Formimino-L-glutamate. 4-Imidazolone-5-propanoate + H2O <=> N-Formimino-L-glutamate (R02288, EC 3.5.2.7). Catalysed by imidazolonepropionase: hutI (SAPIG2382).
(4) N-Formimino-L-glutamate <=> N-Formyl-L-glutamate. Reaction R02286. No gene is listed for this step.
(5) N-Formyl-L-glutamate <=> L-Glutamate. Reaction R00525. No gene is listed for this step.
* Alternative to steps 4-5: N-Formimino-L-glutamate <=> L-Glutamate. N-Formimino-L-glutamate + H2O <=> L-Glutamate + Formamide (R02285, EC 3.5.3.8). Catalysed by formiminoglutamase: hutG (SAPIG2385).

[Glycine cleavage system (module M00621, complete in this genome)]
(1) Glycine + Lipoylprotein <=> [Protein]-S8-aminomethyldihydrolipoyllysine + CO2 (R03425, EC 1.4.4.2). Catalysed by glycine cleavage system P protein (glycine dehydrogenase) subunit 1: SAPIG1601; glycine cleavage system P protein (glycine dehydrogenase) subunit 2: SAPIG1600.
(2) [Protein]-S8-aminomethyldihydrolipoyllysine + Tetrahydrofolate <=> Dihydrolipoylprotein + 5,10-Methylenetetrahydrofolate + Ammonia (R04125, EC 2.1.2.10). Catalysed by glycine cleavage system T protein (aminomethyltransferase): gcvT (SAPIG1602).
(3) Dihydrolipoylprotein <=> Lipoylprotein. Dihydrolipoylprotein + NAD+ <=> Lipoylprotein + NADH + H+ (R03815, EC 1.8.1.4). Catalysed by dihydrolipoyl dehydrogenase: lpdA.
(4) From the substrate of step 2: Glycine + Tetrahydrofolate <=> Ammonia + 5,10-Methylenetetrahydrofolate. Glycine + Tetrahydrofolate + NAD+ <=> 5,10-Methylenetetrahydrofolate + Ammonia + CO2 + NADH + H+ (R01221, EC 1.4.1.27). Catalysed by glycine cleavage system P protein (glycine dehydrogenase) subunit 1: SAPIG1601; glycine cleavage system P protein (glycine dehydrogenase) subunit 2: SAPIG1600; dihydrolipoyl dehydrogenase: lpdA; glycine cleavage system T protein (aminomethyltransferase): gcvT; glycine cleavage system H protein: gcvH (SAPIG0887).

[Leucine biosynthesis, 2-oxoisovalerate => 2-oxoisocaproate (module M00432, complete in this genome)]
(1) 3-Methyl-2-oxobutanoic acid + Acetyl-CoA <=> alpha-Isopropylmalate. alpha-Isopropylmalate + CoA <=> Acetyl-CoA + 3-Methyl-2-oxobutanoic acid + H2O (R01213, EC 2.3.3.13). Catalysed by 2-isopropylmalate synthase: leuA (SAPIG2096).
(2) alpha-Isopropylmalate => (2R,3S)-3-Isopropylmalate. alpha-Isopropylmalate <=> 2-Isopropylmaleate + H2O (R03968, EC 4.2.1.33). Catalysed by 3-isopropylmalate/(R)-2-methylmalate dehydratase large subunit: leuC (SAPIG2098); 3-isopropylmalate/(R)-2-methylmalate dehydratase small subunit: leuD (SAPIG2099). Then: (2R,3S)-3-Isopropylmalate <=> 2-Isopropylmaleate + H2O (R04001, EC 4.2.1.33). Catalysed by 3-isopropylmalate/(R)-2-methylmalate dehydratase large subunit: leuC; 3-isopropylmalate/(R)-2-methylmalate dehydratase small subunit: leuD.
(3) (2R,3S)-3-Isopropylmalate <=> 4-Methyl-2-oxopentanoate. (2R,3S)-3-Isopropylmalate + NAD+ <=> (2S)-2-Isopropyl-3-oxosuccinate + NADH + H+ (R04426, EC 1.1.1.85). Catalysed by 3-isopropylmalate dehydrogenase: leuB (SAPIG2097). Then: 4-Methyl-2-oxopentanoate + CO2 <=> (2S)-2-Isopropyl-3-oxosuccinate (R01652). Non-enzymatic.

[Fatty acid biosynthesis, initiation (module M00082, complete in this genome)]
(1) Acetyl-CoA <=> Malonyl-CoA. ATP + Acetyl-CoA + HCO3- <=> ADP + Orthophosphate + Malonyl-CoA (R00742, EC 6.4.1.2). Catalysed by acetyl-CoA carboxylase, biotin carboxylase subunit: accC (SAPIG1592), SAPIG1670; acetyl-CoA carboxylase carboxyl transferase subunit alpha: accA (SAPIG1753); acetyl-CoA carboxylase carboxyl transferase subunit beta: accD (SAPIG1754); acetyl-CoA carboxylase biotin carboxyl carrier protein: accB (SAPIG1593), SAPIG1671.
(2) Malonyl-CoA <=> Malonyl-[acyl-carrier protein]. Malonyl-CoA + Acyl-carrier protein <=> CoA + Malonyl-[acyl-carrier protein] (R01626, EC 2.3.1.39). Catalysed by [acyl-carrier-protein] S-malonyltransferase: fabD (SAPIG1229).
(3) From the substrate of step 1: Acetyl-CoA <=> Acetyl-[acyl-carrier protein]. Reaction R01624. No gene is listed for this step.
(4) Acetyl-[acyl-carrier protein] + Malonyl-[acyl-carrier protein] <=> Acetoacetyl-[acp]. Reaction R04355 (fabF), as in step 1 of module M00083.
* Alternative to steps 3-4: Acetyl-CoA + Malonyl-[acyl-carrier protein] <=> Acetoacetyl-[acp]. Acetyl-CoA + Malonyl-[acyl-carrier protein] <=> Acetoacetyl-[acp] + CoA + CO2 (R10707, EC 2.3.1.180). Catalysed by 3-oxoacyl-[acyl-carrier-protein] synthase III: SAPIG0979.
